iYL1228 strain model KP6973: Nucleotide Salvage Pathway
Organism: Klebsiella pneumoniae strain KP6973
116 reactions and 58 genes.

reaction | equation | compartment | EC | gene rule | PMID
23PDE2pp: 2',3'-cyclic-nucleotide phosphodiesterase (UMP) (periplasm) | 2',3'-Cyclic UMP + H2O → 3 UMP C9H11N2O9P + H+ | periplasm | 3.1.4.16 | cpdB | -
3NTD2pp: 3'-nucleotidase (UMP) (periplasm) | 3 UMP C9H11N2O9P + H2O → Phosphate + Uridine | periplasm | 3.1.3.6 | cpdB | -
23PDE4pp: 2',3'-cyclic-nucleotide phosphodiesterase (CMP) (periplasm) | 2',3'-Cyclic CMP + H2O → 3 CMP C9H12N3O8P + H+ | periplasm | 3.1.4.16 | cpdB | -
3NTD4pp: 3'-nucleotidase (CMP) (periplasm) | 3 CMP C9H12N3O8P + H2O → Cytidine + Phosphate | periplasm | 3.1.3.6 | cpdB | -
23PDE7pp: 2',3'-cyclic-nucleotide phosphodiesterase (AMP) (periplasm) | 2',3'-Cyclic AMP + H2O → 3 AMP C10H12N5O7P + H+ | periplasm | 3.1.4.16 | cpdB | -
3NTD7pp: 3'-nucleotidase (AMP) (periplasm) | 3 AMP C10H12N5O7P + H2O → Adenosine + Phosphate | periplasm | 3.1.3.6 | cpdB | -
23PDE9pp: 2',3'-cyclic-nucleotide phosphodiesterase (GMP) (periplasm) | 2',3'-Cyclic GMP + H2O → Guanosine 3 phosphate C10H12N5O8P + H+ | periplasm | 3.1.4.16 | cpdB | -
3NTD9pp: 3'-nucleotidase (GMP) (periplasm) | Guanosine 3 phosphate C10H12N5O8P + H2O → Guanosine + Phosphate | periplasm | 3.1.3.6 | cpdB | -
ADA: Adenosine deaminase | Adenosine + H2O + H+ → Inosine + Ammonium | cytosol | 3.5.4.4 | add | -
INSH: Inosine hydrolase | H2O + Inosine → Hypoxanthine + D-Ribose | cytosol | 3.2.2.1, 3.2.2.2, 3.2.2.8 | rihC | -
HXPRT: Hypoxanthine phosphoribosyltransferase (Hypoxanthine) | Hypoxanthine + 5-Phospho-alpha-D-ribose 1-diphosphate → IMP C10H11N4O8P + Diphosphate | cytosol | 2.4.2.8 | gpt or hpt | -
PUNP5: Purine-nucleoside phosphorylase (Inosine) | Inosine + Phosphate ⇌ Hypoxanthine + Alpha-D-Ribose 1-phosphate | cytosol | 2.4.2.1, 2.4.2.15 | deoD | -
PUNP6: Purine-nucleoside phosphorylase (Deoxyinosine) | Deoxyinosine + Phosphate ⇌ 2-Deoxy-D-ribose 1-phosphate + Hypoxanthine | cytosol | 2.4.2.1, 2.4.2.4 | deoD | -
DURIPP: Deoxyuridine phosphorylase | Deoxyuridine + Phosphate ⇌ 2-Deoxy-D-ribose 1-phosphate + Uracil | cytosol | 2.4.2.1, 2.4.2.2, 2.4.2.3 | deoD or deoA | -
PUNP2: Purine-nucleoside phosphorylase (Deoxyadenosine) | Deoxyadenosine + Phosphate ⇌ 2-Deoxy-D-ribose 1-phosphate + Adenine | cytosol | 2.4.2.1 | deoD | -
PUNP4: Purine-nucleoside phosphorylase (Deoxyguanosine) | Deoxyguanosine + Phosphate ⇌ 2-Deoxy-D-ribose 1-phosphate + Guanine | cytosol | 2.4.2.1, 2.4.2.4 | deoD | -
TMDPP: Thymidine phosphorylase | Phosphate + Thymidine C10H14N2O5 ⇌ 2-Deoxy-D-ribose 1-phosphate + Thymine C5H6N2O2 | cytosol | 2.4.2.2, 2.4.2.4 | deoA | -
GUAD: Guanine deaminase | Guanine + H2O + H+ → Ammonium + Xanthine | cytosol | 3.5.4.3 | KPN_01791 | -
XPPT: Xanthine phosphoribosyltransferase | 5-Phospho-alpha-D-ribose 1-diphosphate + Xanthine → Diphosphate + Xanthosine 5'-phosphate | cytosol | 2.4.2.22, 2.4.2.8 | gpt | -
GUAPRT: Guanine phosphoribosyltransferase | Guanine + 5-Phospho-alpha-D-ribose 1-diphosphate → GMP C10H12N5O8P + Diphosphate | cytosol | 2.4.2.22, 2.4.2.7, 2.4.2.8 | hpt or gpt | -
GK1: Guanylate kinase (GMP:ATP) | ATP C10H12N5O13P3 + GMP C10H12N5O8P ⇌ ADP C10H12N5O10P2 + GDP C10H12N5O11P2 | cytosol | 2.7.4.8 | gmk | -
PUNP3: Purine-nucleoside phosphorylase (Guanosine) | Guanosine + Phosphate ⇌ Guanine + Alpha-D-Ribose 1-phosphate | cytosol | 2.4.2.1, 2.4.2.15 | deoD | -
PUNP1: Purine-nucleoside phosphorylase (Adenosine) | Adenosine + Phosphate ⇌ Adenine + Alpha-D-Ribose 1-phosphate | cytosol | 2.4.2.1 | deoD | -
ADPT: Adenine phosphoribosyltransferase | Adenine + 5-Phospho-alpha-D-ribose 1-diphosphate → AMP C10H12N5O7P + Diphosphate | cytosol | 2.4.2.7, 2.4.2.8 | apt | -
PYNP2r: Pyrimidine-nucleoside phosphorylase (uracil) | Phosphate + Uridine ⇌ Alpha-D-Ribose 1-phosphate + Uracil | cytosol | 2.4.2.2, 2.4.2.3 | udp | -
UPPRT: Uracil phosphoribosyltransferase | 5-Phospho-alpha-D-ribose 1-diphosphate + Uracil → Diphosphate + UMP C9H11N2O9P | cytosol | 2.4.2.9 | upp | -
NTD2: 5'-nucleotidase (UMP) | H2O + UMP C9H11N2O9P → Phosphate + Uridine | cytosol | 3.1.3.5 | yjjG | -
URIK2: Uridine kinase (GTP:Uridine) | GTP C10H12N5O14P3 + Uridine → GDP C10H12N5O11P2 + H+ + UMP C9H11N2O9P | cytosol | 2.7.1.48 | udk | -
UMPK: UMP kinase | ATP C10H12N5O13P3 + UMP C9H11N2O9P ⇌ ADP C10H12N5O10P2 + UDP C9H11N2O12P2 | cytosol | 2.7.4.14, 2.7.4.22, 2.7.4.4 | cmk or pyrH | -
NDPK2: Nucleoside-diphosphate kinase (ATP:UDP) | ATP C10H12N5O13P3 + UDP C9H11N2O12P2 ⇌ ADP C10H12N5O10P2 + UTP C9H11N2O15P3 | cytosol | 2.7.4.6 | adk or ndk | -
NTPP8: Nucleoside triphosphate pyrophosphorylase (utp) | H2O + UTP C9H11N2O15P3 → H+ + Diphosphate + UMP C9H11N2O9P | cytosol | 3.6.1.8, 3.6.1.9 | mazG | -
RNTR4c: Ribonucleoside-triphosphate reductase (UTP) (flavodoxin) | Flavodoxin (reduced) - obsolete + UTP C9H11N2O15P3 → DUTP C9H11N2O14P3 + Flavodoxin (oxidized) - obsolete + H2O | cytosol | - | (fldA and nrdD and fpr and nrdG) or (nrdD and fldB) or (nrdD and fldA) or (fldB and nrdD and fpr and nrdG) | -
DUTPDP: DUTP diphosphatase | DUTP C9H11N2O14P3 + H2O → DUMP C9H11N2O8P + H+ + Diphosphate | cytosol | 3.6.1.-, 3.6.1.23, 3.6.1.9 | yfaO or dut | -
NTD1: 5'-nucleotidase (dUMP) | DUMP C9H11N2O8P + H2O → Deoxyuridine + Phosphate | cytosol | 3.1.3.5, 3.1.3.89 | yfbR or yjjG | -
DURIK1: Deoxyuridine kinase (ATP:Deoxyuridine) | ATP C10H12N5O13P3 + Deoxyuridine → ADP C10H12N5O10P2 + DUMP C9H11N2O8P + H+ | cytosol | 2.7.1.145, 2.7.1.21 | tdk | -
TMDS: Thymidylate synthase | DUMP C9H11N2O8P + 5,10-Methylenetetrahydrofolate → 7,8-Dihydrofolate + DTMP C10H13N2O8P | cytosol | 2.1.1.45 | thyA | -
DTMPK: DTMP kinase | ATP C10H12N5O13P3 + DTMP C10H13N2O8P ⇌ ADP C10H12N5O10P2 + DTDP C10H13N2O11P2 | cytosol | 2.7.4.12, 2.7.4.13, 2.7.4.9 | tmk | -
NDPK4: Nucleoside-diphosphate kinase (ATP:dTDP) | ATP C10H12N5O13P3 + DTDP C10H13N2O11P2 ⇌ ADP C10H12N5O10P2 + DTTP C10H13N2O14P3 | cytosol | 2.7.4.6 | adk or ndk | -
NTPP7: Nucleoside triphosphate pyrophosphorylase (dttp) | DTTP C10H13N2O14P3 + H2O → DTMP C10H13N2O8P + H+ + Diphosphate | cytosol | 3.6.1.19, 3.6.1.9 | yfaO or mazG | -
NTD5: 5'-nucleotidase (dTMP) | DTMP C10H13N2O8P + H2O → Phosphate + Thymidine C10H14N2O5 | cytosol | 3.1.3.35, 3.1.3.5, 3.1.3.89 | yfbR or yjjG | -
TMDK1: Thymidine kinase (ATP:thymidine) | ATP C10H12N5O13P3 + Thymidine C10H14N2O5 → ADP C10H12N5O10P2 + DTMP C10H13N2O8P + H+ | cytosol | 2.7.1.145, 2.7.1.21 | tdk | -
URIDK2r: Uridylate kinase (dUMP) | ATP C10H12N5O13P3 + DUMP C9H11N2O8P ⇌ ADP C10H12N5O10P2 + DUDP C9H11N2O11P2 | cytosol | 2.7.4.13, 2.7.4.4, 2.7.4.9 | pyrH | -
NDPK6: Nucleoside-diphosphate kinase (ATP:dUDP) | ATP C10H12N5O13P3 + DUDP C9H11N2O11P2 ⇌ ADP C10H12N5O10P2 + DUTP C9H11N2O14P3 | cytosol | 2.7.4.6 | adk or ndk | -
RNDR4: Ribonucleoside-diphosphate reductase (UDP) | Reduced thioredoxin + UDP C9H11N2O12P2 → DUDP C9H11N2O11P2 + H2O + Oxidized thioredoxin | cytosol | 1.17.4.1 | nrdA and trxA and nrdB | -
RNDR4b: Ribonucleoside-diphosphate reductase (UDP) (glutaredoxin) | Glutaredoxin (reduced) + UDP C9H11N2O12P2 → DUDP C9H11N2O11P2 + Glutaredoxin (oxidized) + H2O | cytosol | - | (nrdF and nrdE and grxC) or (nrdE and nrdF and grxA) or (nrdE and nrdF and ydhD) | -
INSK: Insosine kinase | ATP C10H12N5O13P3 + Inosine → ADP C10H12N5O10P2 + H+ + IMP C10H11N4O8P | cytosol | 2.7.1.73 | gsk | -
ADK1: Adenylate kinase | AMP C10H12N5O7P + ATP C10H12N5O13P3 ⇌ 2 ADP C10H12N5O10P2 | cytosol | 2.7.4.3 | adk | -
ADK3: Adentylate kinase (GTP) | AMP C10H12N5O7P + GTP C10H12N5O14P3 ⇌ ADP C10H12N5O10P2 + GDP C10H12N5O11P2 | cytosol | 2.7.4.10, 2.7.4.4 | adk | -
ADK4: Adentylate kinase (ITP) | AMP C10H12N5O7P + ITP C10H11N4O14P3 ⇌ ADP C10H12N5O10P2 + IDP C10H11N4O11P2 | cytosol | - | adk | -
ADNCYC: Adenylate cyclase | ATP C10H12N5O13P3 → CAMP C10H11N5O6P + Diphosphate | cytosol | 4.6.1.1 | cyaA | -
PDE1: 3',5'-cyclic-nucleotide phosphodiesterase | CAMP C10H11N5O6P + H2O → AMP C10H12N5O7P + H+ | cytosol | 3.1.4.17, 3.1.4.53 | KPN_02455 | -
ADNK1: Adenosine kinase | Adenosine + ATP C10H12N5O13P3 → ADP C10H12N5O10P2 + AMP C10H12N5O7P + H+ | cytosol | 2.7.1.20, 2.7.1.74 | adk | -
ADPRDP: ADPribose diphosphatase | ADPribose C15H21N5O14P2 + H2O → AMP C10H12N5O7P + 2 H+ + Alpha-D-Ribose 5-phosphate | cytosol | 3.6.1.13 | yrfE | -
AMPN: AMP nucleosidase | AMP C10H12N5O7P + H2O → Adenine + Alpha-D-Ribose 5-phosphate | cytosol | 3.2.2.4 | amn | -
AP4AH: Ap4A hydrolase | P1,P4-Bis(5'-adenosyl) tetraphosphate + H2O → 2 ADP C10H12N5O10P2 + 2 H+ | cytosol | 3.6.1.41 | apaH | -
AP5AH: Ap5A hydrolase | P1,P5-Bis(5'-adenosyl) pentaphosphate + H2O → ADP C10H12N5O10P2 + ATP C10H12N5O13P3 + 2 H+ | cytosol | 3.6.1.61 | apaH | -
CSND: Cytosine deaminase | Cytosine + H2O + H+ → Ammonium + Uracil | cytosol | 3.5.4.1 | codA or KPN_00632 | -
CYTD: Cytidine deaminase | Cytidine + H2O + H+ → Ammonium + Uridine | cytosol | 3.5.4.5 | cdd | -
CYTDK2: Cytidine kinase (GTP) | Cytidine + GTP C10H12N5O14P3 → CMP C9H12N3O8P + GDP C10H12N5O11P2 + H+ | cytosol | 2.7.1.213, 2.7.1.48 | udk | -
CYTK1: Cytidylate kinase (CMP) | ATP C10H12N5O13P3 + CMP C9H12N3O8P ⇌ ADP C10H12N5O10P2 + CDP C9H12N3O11P2 | cytosol | 2.7.4.14, 2.7.4.25 | cmk | -
NDPK3: Nucleoside-diphosphate kinase (ATP:CDP) | ATP C10H12N5O13P3 + CDP C9H12N3O11P2 ⇌ ADP C10H12N5O10P2 + CTP C9H12N3O14P3 | cytosol | 2.7.4.6 | ndk or adk | -
NTP5: Nucleoside-triphosphatase (CTP) | CTP C9H12N3O14P3 + H2O → CDP C9H12N3O11P2 + H+ + Phosphate | cytosol | 3.6.1.15, 3.6.1.5 | yjeQ | -
RNDR3: Ribonucleoside-diphosphate reductase (CDP) | CDP C9H12N3O11P2 + Reduced thioredoxin → DCDP C9H12N3O10P2 + H2O + Oxidized thioredoxin | cytosol | 1.17.4.1 | nrdA and trxA and nrdB | -
CYTK2: Cytidylate kinase (dCMP) | ATP C10H12N5O13P3 + DCMP C9H12N3O7P ⇌ ADP C10H12N5O10P2 + DCDP C9H12N3O10P2 | cytosol | 2.7.4.13, 2.7.4.14, 2.7.4.25 | cmk | -
NDPK7: Nucleoside-diphosphate kinase (ATP:dCDP) | ATP C10H12N5O13P3 + DCDP C9H12N3O10P2 ⇌ ADP C10H12N5O10P2 + DCTP C9H12N3O13P3 | cytosol | 2.7.4.6 | ndk or adk | -
DCTPD: DCTP deaminase | DCTP C9H12N3O13P3 + H2O + H+ → DUTP C9H11N2O14P3 + Ammonium | cytosol | 3.5.4.13 | dcd | -
NTPP3: Nucleoside triphosphate pyrophosphorylase (dctp) | DCTP C9H12N3O13P3 + H2O → DCMP C9H12N3O7P + H+ + Diphosphate | cytosol | 3.6.1.12, 3.6.1.65, 3.6.1.9 | mazG or nudG or yfaO | -
NTD3: 5'-nucleotidase (dCMP) | DCMP C9H12N3O7P + H2O → Deoxycytidine + Phosphate | cytosol | 3.1.3.5, 3.1.3.89 | yfbR | -
DCYTD: Deoxycytidine deaminase | Deoxycytidine + H2O + H+ → Deoxyuridine + Ammonium | cytosol | 3.5.4.5 | cdd | -
RNDR3b: Ribonucleoside-diphosphate reductase (CDP) (glutaredoxin) | CDP C9H12N3O11P2 + Glutaredoxin (reduced) → DCDP C9H12N3O10P2 + Glutaredoxin (oxidized) + H2O | cytosol | - | (nrdE and nrdF and grxC) or (nrdE and nrdF and grxA) or (nrdE and ydhD and nrdF) | -
NTPP4: Nucleoside triphosphate pyrophosphorylase (ctp) | CTP C9H12N3O14P3 + H2O → CMP C9H12N3O8P + H+ + Diphosphate | cytosol | 3.6.1.65, 3.6.1.8, 3.6.1.9 | mazG or nudG | -
RNTR3c: Ribonucleoside-triphosphate reductase (CTP) (flavodoxin) | CTP C9H12N3O14P3 + Flavodoxin (reduced) - obsolete → DCTP C9H12N3O13P3 + Flavodoxin (oxidized) - obsolete + H2O | cytosol | - | (nrdD and fldB) or (fldA and nrdD and fpr and nrdG) or (fldB and nrdD and fpr and nrdG) or (nrdD and fldA) | -
GP4GH: Gp4G hydrolase | P1,P4-Bis(5'-guanosyl) tetraphosphate + H2O → 2 GDP C10H12N5O11P2 + 2 H+ | cytosol | - | apaH | -
NDPK1: Nucleoside-diphosphate kinase (ATP:GDP) | ATP C10H12N5O13P3 + GDP C10H12N5O11P2 ⇌ ADP C10H12N5O10P2 + GTP C10H12N5O14P3 | cytosol | 2.7.4.6 | ndk or adk | -
NNATr: Nicotinate-nucleotide adenylyltransferase | ATP C10H12N5O13P3 + H+ + Nicotinate D-ribonucleotide ⇌ Deamino-NAD+ + Diphosphate | cytosol | 2.7.7.1, 2.7.7.18 | nadD | -
NTD10pp: 5'-nucleotidase (XMP) | H2O + Xanthosine 5'-phosphate → Phosphate + Xanthosine | periplasm | 3.1.3.5 | aphA or ushA | -
NTD11pp: 5'-nucleotidase (IMP) | H2O + IMP C10H11N4O8P → Inosine + Phosphate | periplasm | 3.1.3.5, 3.1.3.99 | aphA or ushA | -
NTD12pp: 5'-nucleotidase (dIMP) (periplasm) | DIMP C10H12N4O7P + H2O → Deoxyinosine + Phosphate | periplasm | - | aphA or ushA | -
NTD1pp: 5'-nucleotidase (dUMP) | DUMP C9H11N2O8P + H2O → Deoxyuridine + Phosphate | periplasm | 3.1.3.5, 3.1.3.89 | aphA or ushA | -
NTD2pp: 5'-nucleotidase (UMP) | H2O + UMP C9H11N2O9P → Phosphate + Uridine | periplasm | 3.1.3.5 | aphA or ushA | -
NTD3pp: 5'-nucleotidase (dCMP) | DCMP C9H12N3O7P + H2O → Deoxycytidine + Phosphate | periplasm | 3.1.3.5, 3.1.3.89 | ushA or aphA | -
NTD4pp: 5'-nucleotidase (CMP) | CMP C9H12N3O8P + H2O → Cytidine + Phosphate | periplasm | 3.1.3.5, 3.1.3.91 | ushA or aphA | -
NTD5pp: 5'-nucleotidase (dTMP) | DTMP C10H13N2O8P + H2O → Phosphate + Thymidine C10H14N2O5 | periplasm | 3.1.3.35, 3.1.3.5, 3.1.3.89 | ushA or aphA | -
NTD6pp: 5'-nucleotidase (dAMP) | DAMP C10H12N5O6P + H2O → Deoxyadenosine + Phosphate | periplasm | 3.1.3.5, 3.1.3.89 | ushA or aphA | -
NTD7pp: 5'-nucleotidase (AMP) | AMP C10H12N5O7P + H2O → Adenosine + Phosphate | periplasm | 3.1.3.5 | ushA or aphA | -
NTD8pp: 5'-nucleotidase (dGMP) | DGMP C10H12N5O7P + H2O → Deoxyguanosine + Phosphate | periplasm | 3.1.3.5, 3.1.3.89 | aphA or ushA | -
NTD9pp: 5'-nucleotidase (GMP) | GMP C10H12N5O8P + H2O → Guanosine + Phosphate | periplasm | 3.1.3.5 | ushA or aphA | -
NTP10: Nucleoside-triphosphatase (ITP) | H2O + ITP C10H11N4O14P3 → H+ + IDP C10H11N4O11P2 + Phosphate | cytosol | 3.6.1, 3.6.1.5 | yjjX or yjeQ | -
NTP11: Nucleoside-triphosphatase (dITP) | DITP(4-) + H2O → DIDP; 2'-deoxyinosine-5'-diphosphate(3-) + H+ + Phosphate | cytosol | - | yjjX | -
NTP12: Nucleoside-triphosphatase (XTP) | H2O + XTP → H+ + Phosphate + XDP | cytosol | 3.6.1 | yjjX | -
NTP3: Nucleoside-triphosphatase (GTP) | GTP C10H12N5O14P3 + H2O → GDP C10H12N5O11P2 + H+ + Phosphate | cytosol | 3.6.1.15, 3.6.1.5, 3.6.5.1 | yjeQ | -
NTPP10: Nucleoside triphosphate pyrophosphorylase (ditp) | DITP(4-) + H2O → DIMP C10H12N4O7P + H+ + Diphosphate | cytosol | 3.6.1.-, 3.6.1.66 | yggV | -
NTD12: 5'-nucleotidase (dIMP) | DIMP C10H12N4O7P + H2O → Deoxyinosine + Phosphate | cytosol | - | yfbR | -
NTPP11: Nucleoside triphosphate pyrophosphorylase (xtp) | H2O + XTP → H+ + Diphosphate + Xanthosine 5'-phosphate | cytosol | 3.6.1.-, 3.6.1.66 | yggV | -
NTPP2: Nucleoside triphosphate pyrophosphorylase (gtp) | GTP C10H12N5O14P3 + H2O → GMP C10H12N5O8P + H+ + Diphosphate | cytosol | 3.6.1.-, 3.6.1.8, 3.6.1.9 | mazG or mutT | -
NTPP6: Nucleoside triphosphate pyrophosphorylase (atp) | ATP C10H12N5O13P3 + H2O → AMP C10H12N5O7P + H+ + Diphosphate | cytosol | 3.6.1.8, 3.6.1.9 | mazG | -
NTPP9: Nucleoside triphosphate pyrophosphorylase (itp) | H2O + ITP C10H11N4O14P3 → H+ + IMP C10H11N4O8P + Diphosphate | cytosol | 3.6.1.-, 3.6.1.8, 3.6.1.9 | yggV | -
NTPTP2: Nucleoside triphosphate tripolyhydrolase | GTP C10H12N5O14P3 + H2O → Guanosine + Inorganic triphosphate | cytosol | - | dgt | -
GSNK: Guanosine kinase | ATP C10H12N5O13P3 + Guanosine → ADP C10H12N5O10P2 + GMP C10H12N5O8P + H+ | cytosol | 2.7.1.73 | gsk | -
RNDR1: Ribonucleoside-diphosphate reductase (ADP) | ADP C10H12N5O10P2 + Reduced thioredoxin → DADP C10H12N5O9P2 + H2O + Oxidized thioredoxin | cytosol | 1.17.4.1 | nrdA and trxA and nrdB | -
DADK: Deoxyadenylate kinase | ATP C10H12N5O13P3 + DAMP C10H12N5O6P ⇌ ADP C10H12N5O10P2 + DADP C10H12N5O9P2 | cytosol | 2.7.4.11, 2.7.4.13, 2.7.4.3 | adk | -
NDPK8: Nucleoside-diphosphate kinase (ATP:dADP) | ATP C10H12N5O13P3 + DADP C10H12N5O9P2 ⇌ ADP C10H12N5O10P2 + DATP C10H12N5O12P3 | cytosol | 2.7.4.6 | ndk or adk | -
NTPP5: Nucleoside triphosphate pyrophosphorylase (datp) | DATP C10H12N5O12P3 + H2O → DAMP C10H12N5O6P + H+ + Diphosphate | cytosol | 3.6.1.19, 3.6.1.9 | ntpA or mazG | -
NTD6: 5'-nucleotidase (dAMP) | DAMP C10H12N5O6P + H2O → Deoxyadenosine + Phosphate | cytosol | 3.1.3.5, 3.1.3.89 | yfbR | -
DADA: Deoxyadenosine deaminase | Deoxyadenosine + H2O + H+ → Deoxyinosine + Ammonium | cytosol | 3.5.4.4 | add | -
RNDR1b: Ribonucleoside-diphosphate reductase (ADP) (glutaredoxin) | ADP C10H12N5O10P2 + Glutaredoxin (reduced) → DADP C10H12N5O9P2 + Glutaredoxin (oxidized) + H2O | cytosol | - | (nrdF and nrdE and grxA) or (nrdE and nrdF and ydhD) or (nrdE and nrdF and grxC) | -
RNDR2: Ribonucleoside-diphosphate reductase (GDP) | GDP C10H12N5O11P2 + Reduced thioredoxin → DGDP C10H12N5O10P2 + H2O + Oxidized thioredoxin | cytosol | 1.17.4.1 | nrdA and trxA and nrdB | -
DGK1: Deoxyguanylate kinase (dGMP:ATP) | ATP C10H12N5O13P3 + DGMP C10H12N5O7P ⇌ ADP C10H12N5O10P2 + DGDP C10H12N5O10P2 | cytosol | 2.7.4.12, 2.7.4.13, 2.7.4.8 | gmk | -
NDPK5: Nucleoside-diphosphate kinase (ATP:dGDP) | ATP C10H12N5O13P3 + DGDP C10H12N5O10P2 ⇌ ADP C10H12N5O10P2 + DGTP C10H12N5O13P3 | cytosol | 2.7.4.6 | adk or ndk | -
NTPP1: Nucleoside triphosphate pyrophosphorylase (dgtp) | DGTP C10H12N5O13P3 + H2O → DGMP C10H12N5O7P + H+ + Diphosphate | cytosol | 3.6.1.-, 3.6.1.19, 3.6.1.9 | mazG or mutT | -
NTD8: 5'-nucleotidase (dGMP) | DGMP C10H12N5O7P + H2O → Deoxyguanosine + Phosphate | cytosol | 3.1.3.5, 3.1.3.89 | yfbR | -
NTPTP1: Nucleoside triphosphate tripolyhydrolase | DGTP C10H12N5O13P3 + H2O → Deoxyguanosine + Inorganic triphosphate | cytosol | 3.1.5.1 | dgt | -
RNDR2b: Ribonucleoside-diphosphate reductase (GDP) (glutaredoxin) | GDP C10H12N5O11P2 + Glutaredoxin (reduced) → DGDP C10H12N5O10P2 + Glutaredoxin (oxidized) + H2O | cytosol | - | (nrdE and nrdF and grxA) or (nrdF and nrdE and ydhD) or (nrdE and nrdF and grxC) | -
RNTR1c: Ribonucleoside-triphosphate reductase (ATP) (flavodoxin) | ATP C10H12N5O13P3 + Flavodoxin (reduced) - obsolete → DATP C10H12N5O12P3 + Flavodoxin (oxidized) - obsolete + H2O | cytosol | - | (fldA and nrdD and fpr and nrdG) or (fldB and nrdD and fpr and nrdG) or (nrdD and fldB) or (nrdD and fldA) | -
RNTR2c: Ribonucleoside-triphosphate reductase (GTP) (flavodoxin) | Flavodoxin (reduced) - obsolete + GTP C10H12N5O14P3 → DGTP C10H12N5O13P3 + Flavodoxin (oxidized) - obsolete + H2O | cytosol | - | (fldA and nrdD and fpr and nrdG) or (nrdD and fldB) or (nrdD and fldA) or (fldB and nrdD and fpr and nrdG) | -
XTSNH: Xanthosine hydrolase | H2O + Xanthosine → D-Ribose + Xanthine | cytosol | 3.2.2.1 | rihC | -

Genes: cpdB, add, adk, cyaA, yrfE, apt, amn, apaH, codA, KPN_00632, cdd, udk, cmk, dcd, gmk, tmk, tdk, deoD, deoA, yfaO, dut, gsk, KPN_01791, hpt, gpt, rihC, ndk, nadD, yfbR, yjjG, aphA, ushA, yjjX, yjeQ, mazG, mutT, yggV, nudG, ntpA, dgt, KPN_02455, udp, nrdA, trxA, nrdB, nrdF, nrdE, grxA, ydhD, grxC, fldA, nrdD, fpr, nrdG, fldB, thyA, pyrH, upp